AGORA2 Escherichia coli 2848050, a genome-scale metabolic model of Escherichia coli 2848050: subsystems with one or two reactions

Zeatin biosynthesis
- ATP + Dimethylallyl diphosphate + H+ <-> Isopentenyladenosine-5-triphosphate + Diphosphate in the cytosol. 2-Isopentenyl-diphosphate:ATP delta2-isopentenyltransferase, encoded by WP_000764731.1 or EC2848050_RS18005.
- ADP + Dimethylallyl diphosphate + H+ <-> Isopnetenyladenosine-5-diphosphate + Diphosphate in the cytosol. 2-Isopentenyl-diphosphate:ADP delta2-isopentenyltransferase, encoded by EC2848050_RS18005 or WP_000764731.1.

Toluene degradation
- (Hydroxymethylphenyl)succinyl-CoA + NAD+ <-> Benzoylsuccinyl-CoA + H+ + NADH in the cytosol. (3S)-3-Hydroxyacyl-CoA:NAD+ oxidoreductase, encoded by EC2848050_RS21330 or EC2848050_RS13020 or EC2848050_RS08200.
- 4-Methylmuconolactone <-> 3-Methylmuconolactone in the cytosol. 4-Carboxymethyl-4-methylbut-2-en-1,4-olide methylmutase, encoded by WP_001295318.1.

Carbon fixation pathways in prokaryotes
- 3-hydroxypropanoyl-CoA(4-) <-> H2O + acryloyl-CoA(4-) in the cytosol. 3-Hydroxypropionyl-CoA hydro-lyase, encoded by (WP_001717140.1 or EC2848050_RS21330 or EC2848050_RS13020) or (WP_001069467.1 or EC2848050_RS10225).

Glycine, serine and threonine metabolism
- 2-Aminobut-2-enoate + H2O <-> 2-Oxobutanoate + Ammonium in the cytosol. 2-Aminobut-2-enoate aminohydrolase (spontaneous), encoded by EC2848050_RS10630.

Atrazine degradation
- Biuret + H2O <-> Allophanate + Ammonium in the cytosol. biuret amidohydrolase, encoded by EC2848050_RS26065 or WP_000114984.1.
- Biuret + H2O + H+ <-> CO2 + Ammonium + Urea in the cytosol. Biuret amidohydrolase, encoded by WP_000114984.1 or EC2848050_RS26065.

Transport, extracellular
- Benzamide [extracellular space] <-> Benzamide [periplasm]. Benzamide diffusion extracellular to periplasm, no gene assigned.

C5-branched dibasic acid metabolism
- (3S)-Citryl-CoA <-> Acetyl-CoA + H+ + Oxaloacetate in the cytosol. (3S)-citryl-CoA oxaloacetate-lyase (acetyl-CoA-forming), encoded by EC2848050_RS06095 or WP_000478703.1.

Steroid metabolism
- 25(S)-trihydroxycoprostanoyl-CoA + NAD+ <-> 3a,7a-Dihydroxy-5b-24-oxocholestanoyl-CoA + H+ + NADH in the cytosol. 3alpha,7alpha,24-trihydroxy-5beta-cholestanoyl-CoA oxidoreductase (NAD), encoded by EC2848050_RS08200 or EC2848050_RS13020 or EC2848050_RS21330.
- 11-deoxycorticosterone <-> 20-Hydroxy-3-oxopregn-4-en-21-al in the cytosol. 11-Deoxycorticosterone ketol-isomerase, encoded by EC2848050_RS15705 or WP_001716882.1.

Biosynthesis of siderophore group nonribosomal peptides
- H2O + Isochorismate -> 2,3-Dihydro-2,3-dihydroxybenzoate + Pyruvate in the cytosol. isochorismatase (EC 3.3.2.1), encoded by EC2848050_RS03280.
- 2,3-Dihydro-2,3-dihydroxybenzoate + NAD+ <-> 2,3-Dihydroxybenzoate + H+ + NADH in the cytosol. 2,3-dihydro-2,3-dihydroxybenzoate dehydrogenase (EC 1.3.1.28), encoded by EC2848050_RS03285.

Polyketide sugar unit biosynthesis
- CDP-4-dehydro-3-6-dideoxy-D-glucose + H2O + NAD+ <-> CDP-4-dehydro-6-deoxy-D-glucose + H+ + NADH in the cytosol. CDP-4-dehydro-3,6-dideoxy-D-glucose:NAD+ 3-oxydoreductase, encoded by WP_000643313.1.
- CDP-4-dehydro-3-6-dideoxy-D-glucose + H2O + NADP+ <-> CDP-4-dehydro-6-deoxy-D-glucose + H+ + NADPH in the cytosol. CDP-4-dehydro-3,6-dideoxy-D-glucose:NADP+ 3-oxydoreductase, encoded by WP_000643313.1.

Nicotine degradation
- 2,3-Dimethylmalate <-> Propionate + Pyruvate in the cytosol. 2,3-Dimethylmalate pyruvate-lyase, encoded by WP_000640002.1.

Primary amine metabolism
- FAD + H2O + trimethylamine -> FADH2 + H+ + Trimethylamine N-oxide in the cytosol. NADH:trimethylamine-N-oxide oxidoreductase, irreversible, encoded by EC2848050_RS10400.
- 2 H+ + NADH + Trimethylamine N-oxide -> H2O + NAD+ + trimethylamine in the cytosol. NADH:trimethylamine-N-oxide oxidorductase, irreversible, encoded by EC2848050_RS10400.

Diterpenoid biosynthesis
- 2-Oxoglutarate + Gibberellin A9 + O2 <-> CO2 + Gibberellin A4 + Succinate in the cytosol. (Gibberellin-9),2-oxoglutarate:oxygen oxidoreductase (3beta-hydroxylating), encoded by WP_000004049.1.
- 2-Oxoglutarate + Gibberellin 20 + O2 -> CO2 + Gibberellin 1 + Succinate in the cytosol. (Gibberellin-20),2-oxoglutarate:oxygen oxidoreductase (3beta-hydroxylating), encoded by WP_000004049.1.

Heparan sulfate degradation
- H2O + Lactulose -> D-Fructose + D-Galactose in the cytosol. B-galactosidase (Lactulose), encoded by 1116127.3.325_12.peg.

tRNA Charging
- L-Glutamyl-tRNA(Glu) + H+ + NADPH -> L-Glutamate 1-semialdehyde + NADP+ + tRNA (Glu) in the cytosol. glutamyl-tRNA reductase (EC 1.2.1.70), encoded by EC2848050_RS07030 or WP_001497535.1.
- ATP + L-glutamate + tRNA (Glu) -> AMP + L-Glutamyl-tRNA(Glu) + Diphosphate in the cytosol. Glutamyl-tRNA synthetase (EC 6.1.1.17), encoded by EC2848050_RS13565.

Glycosphingolipid metabolism
- gibberellin A1(1-) + H2O -> GA2 + D-Galactose in the cytosol. Beta-Galactosidase (EC 3.2.1.23), encoded by EC2848050_RS01605.

Arachidonic acid metabolism
- 5(S)-HPETE(1-) + 2 Reduced glutathione -> 5(S)-HETE + Oxidized glutathione + H2O in the cytosol. Glutathione Peroxidase (EC 1.11.1.9), encoded by WP_001154187.1 or EC2848050_RS09465.

Taurine and hypotaurine metabolism
- L-cysteate(1-) + H+ -> CO2 + Taurine in the cytosol. 3-Sulfoalanine Carboxy-Lyase (EC 4.1.1.15, 4.1.1.29), encoded by WP_001295380.1 or EC2848050_RS25775 or WP_000978647.1 or WP_000671170.1.
- L-arginine + Taurine <-> Ornithine + Taurocyamine in the cytosol. L-arginine:taurine amidinotransferase, encoded by EC2848050_RS13835 or WP_001716810.1 or EC2848050_RS04525 or EC2848050_RS21950 or EC2848050_RS00020 or WP_001582253.1.

Histone phosphorylation
- Protein serine <-> [Protein]-D-serine in the cytosol. [Protein]-L-serine epimerase, encoded by WP_000201827.1 or EC2848050_RS22060.
- ATP + Protein histidine -> ADP + H+ + Protein N-pros-phosphohistidine in the cytosol. ATP:protein-L-histidine N(pi)-phosphotransferase, encoded by WP_000095707.1 or EC2848050_RS12540 or EC2848050_RS17595.

Limonene and pinene degradation
- cis-2-Methyl-5-isopropylhexa-2,5-dienal + H2O + NAD+ <-> cis-2-Methyl-5-isopropylhexa-2,5-dienoic acid + 2 H+ + NADH in the cytosol. cis-2-Methyl-5-isopropylhexa-2,5-dienal dehydrogenase, encoded by WP_000799956.1 or WP_001289165.1 or EC2848050_RS19045.
- H2O + NAD+ + trans-2-Methyl-5-isopropylhexa-2,5-dienal <-> 2 H+ + NADH + trans-2-Methyl-5-isopropylhexa-2,5-dienoic acid in the cytosol. trans-2-Methyl-5-isopropylhexa-2,5-dienal dehydrogenase, encoded by WP_000799956.1 or WP_001289165.1 or EC2848050_RS19045.

Naphthalene degradation
- 2-Methylnaphthalene + Fumarate -> Naphthyl-2-methyl-succinic acid in the cytosol. Spore photoproduct lyase (EC 4.1.99.-), encoded by WP_001076997.1.

D-Arginine and D-ornithine metabolism
- Ornithine <-> D-ornithinium(1+) in the cytosol. Ornithine racemase, encoded by EC2848050_RS13020 or EC2848050_RS21330.

Cyanoamino acid metabolism
- (Z)-Phenylacetaldehyde oxime <-> Benzyl cyanide + H2O in the cytosol. (Z)-phenylacetaldehyde-oxime hydro-lyase, encoded by EC2848050_RS22460 or WP_001462401.1 or EC2848050_RS06925.

CoA catabolism
- H2O + pantetheine -> cysteaminium + (R)-Pantothenate in the cytosol. (R)-Pantetheine Amidohydrolase (EC 3.5.1.92), encoded by EC2848050_RS09660 or WP_000368489.1.
- N-[(R)-pantothenoyl]-L-cysteinate + ATP <-> N-((R)-4-Phosphopantothenoyl)-L-cysteine + ADP + H+ in the cytosol. ATP:Pantothenate 4-Phosphotransferase (EC 2.7.1.33), encoded by EC2848050_RS18520.

Oxidative phosphorylation
- H2O + Diphosphate -> H+ + 2 phosphate in the cytosol. Inorganic Diphosphatase (EC 3.6.1.1), encoded by WP_000055072.1 or EC2848050_RS23495.

Lipoate metabolism
- ATP + Lipoate <-> lipoyl-AMP(1-) + Diphosphate in the cytosol. RE1944 (EC 2.3.1.65), encoded by EC2848050_RS24720 or EC2848050_RS24715.

Carbon fixation in photosynthetic organisms
- H2O + Sedoheptulose 1,7-bisphosphate -> phosphate + Sedoheptulose 7-phosphate in the cytosol. Sedoheptulose 1,7-bisphosphate 1-phosphohydrolase, encoded by EC2848050_RS11120.

Isoquinoline alkaloid biosynthesis
- S-Adenosyl-L-methionine + Phospholipid olefinic fatty acid <-> S-Adenosyl-L-homocysteine + H+ + Phospholipid methylene fatty acid in the cytosol. S-Adenosyl-L-methionine:unsaturated-phospholipid methyltransferase, encoded by EC2848050_RS21275.

Selenoamino acid metabolism
- ATP + H2O + Selenide -> AMP + phosphate + Selenophosphate in the cytosol. Selenophosphate Synthase (EC 2.7.9.3), encoded by EC2848050_RS09760 or (WP_001297658.1 or WP_000371928.1).

Bile acid synthesis
- NAD+ + 5beta-cholestane-3alpha,7alpha,26-triol <-> H+ + NADH + 3alpha,7alpha-dihydroxy-5beta-cholestan-26-al in the cytosol. Alcohol Dehydrogenase Bile Acid Biosynthesis, encoded by EC2848050_RS19900 or EC2848050_RS08165 or EC2848050_RS01520 or EC2848050_RS23695 or WP_001389176.1 or EC2848050_RS07195 or WP_001443420.1 or WP_000737352.1.